Oxidative phosphorylation in an organism or community that the file does not name
Subsystem of Model Exported from COBRA Toolbox (bnsb-lab-iith/NAViFluX), a genome-scale metabolic model of an organism or community that the file does not name. It holds 9 reactions and 6 genes.

- Succinate + Ubiquinone -> Fumarate + Ubiquinol in the unknownCompartment3. Ubiquinone + Succinate => Ubiquinol + Fumarate, no gene assigned.
- NADH + H+ + Ubiquinone -> NAD+ + Ubiquinol in the unknownCompartment3. NADH + Ubiquinone + H+ => NAD+ + Ubiquinol, no gene assigned.
- ADP [unknownCompartment3] + Orthophosphate [unknownCompartment3] + 3 H+ [cytosol] -> H2O [unknownCompartment3] + ATP [unknownCompartment3] + 3 H+ [unknownCompartment3]. Orthophosphate (mito) + ADP (mito) + 3 H+ (cytop) => ATP (mito) + H2O (mito) + 3 H+ (mito), encoded by CNAG_06400.
- (S)-Dihydroorotate + Ubiquinone -> Orotate + Ubiquinol in the unknownCompartment3. (S)-Dihydroorotate + Ubiquinone => Ubiquinol + Orotate, encoded by CNAG_02794.
- H2O + Diphosphate -> 2 Orthophosphate in the cytosol. H2O + Diphosphate => 2 Orthophosphate, no gene assigned.
- H2O + Diphosphate -> 2 Orthophosphate in the unknownCompartment3. H2O + Diphosphate => 2 Orthophosphate, encoded by CNAG_01604 or CNAG_01604 or CNAG_02545.
- NADH [cytosol] + H+ [cytosol] + Ubiquinone [unknownCompartment3] -> NAD+ [cytosol] + Ubiquinol [unknownCompartment3]. NADH + Ubiquinone + H+ => NAD+ + Ubiquinol, no gene assigned.
- Oxygen [unknownCompartment3] + 6 H+ [unknownCompartment3] + 4 Ferrocytochrome c [unknownCompartment3] -> 2 H2O [unknownCompartment3] + 6 H+ [cytosol] + 4 Ferricytochrome c [unknownCompartment3]. Oxygen (mito) + 6 H+ (mito) + 4 Ferrocytochrome c (mito) => 2 H2O (mito) + 6 H+ (cytop) + 4 Ferricytochrome c (mito), no gene assigned.
- 1.5 H+ [unknownCompartment3] + 2 Ferricytochrome c [unknownCompartment3] + Ubiquinol [unknownCompartment3] -> 1.5 H+ [cytosol] + 2 Ferrocytochrome c [unknownCompartment3] + Ubiquinone [unknownCompartment3]. Ubiquinol (mito) + 1.5 H+ (mito) + 2 Ferricytochrome c (mito) => Ubiquinone (mito) + 1.5 H+ (cytop) + 2 Ferrocytochrome c (mito), encoded by CNAG_02315 or CNAG_05909.

Genes: CNAG_06400, CNAG_02794, CNAG_02315, CNAG_05909, CNAG_01604, CNAG_02545